# Cardiolipin Biosynthesis CL(18:0/18:4(6Z,9Z,12Z,15Z)/14:0/14:0) (SMP0650701)

Organism: Rattus norvegicus
Category: Metabolite Pathway / Metabolic
Propagated by homology from SMP0212794

## Description
Cardiolipin (CL) is an important component of the inner mitochondrial membrane where it constitutes about 20% of the total lipid composition. It is essential for the optimal function of numerous enzymes that are involved in mitochondrial energy metabolism (Wikipedia). Cardiolipin biosynthesis occurs mainly in the mitochondria, but there also exists an alternative synthesis route for CDP-diacylglycerol that takes place in the endoplasmic reticulum. This second route may supplement this pathway. All membrane-localized enzymes are coloured dark green in the image. First, dihydroxyacetone phosphate (or glycerone phosphate) from glycolysis is used by the cytosolic enzyme glycerol-3-phosphate dehydrogenase [NAD(+)] to synthesize sn-glycerol 3-phosphate. Second, the mitochondrial outer membrane enzyme glycerol-3-phosphate acyltransferase esterifies an acyl-group to the sn-1 position of sn-glycerol 3-phosphate to form 1-acyl-sn-glycerol 3-phosphate (lysophosphatidic acid or LPA). Third, the enzyme 1-acyl-sn-glycerol-3-phosphate acyltransferase converts LPA into phosphatidic acid (PA or 1,2-diacyl-sn-glycerol 3-phosphate) by esterifying an acyl-group to the sn-2 position of the glycerol backbone. PA is then transferred to the inner mitochondrial membrane to continue cardiolipin synthesis. Fourth, magnesium-dependent phosphatidate cytidylyltransferase catalyzes the conversion of PA into CDP-diacylglycerol. Fifth, CDP-diacylglycerol--glycerol-3-phosphate 3-phosphatidyltransferase synthesizes phosphatidylglycerophosphate (PGP). Sixth, phosphatidylglycerophosphatase and protein-tyrosine phosphatase dephosphorylates PGP to form phosphatidylglycerol (PG). Last, cardiolipin synthase catalyzes the synthesis of cardiolipin by transferring a phosphatidyl group from a second CDP-diacylglycerol to PG. It requires a divalent metal cation cofactor.

## References
PMID 15057822, PMID 22673903, PMID 15489334, PMID 15632090